Aphanizomenon_flos-aquae_NIES-81_net_KBase_model (jackmeersman/ComputationalBiologyResearch), a genome-scale metabolic model of an organism or community that the file does not name: subsystems with one or two reactions
The model file names no subsystems; reactions are grouped by the subsystem or pathway that their identifiers have in BiGG, VMH, KEGG or MetaCyc, so a group may be only a fragment of its pathway.

- H2O + NAD + trans-2-Methyl-5-isopropylhexa-2,5-dienal ⇌ NADH + 2 H+ + trans-2-Methyl-5-isopropylhexa-2,5-dienoic acid in the cytosol_0. trans-2-Methyl-5-isopropylhexa-2,5-dienal dehydrogenase (EC 1.2.1.-), encoded by kb|g.215706.CDS.5626.
- H2O + NAD + cis-2-Methyl-5-isopropylhexa-2,5-dienal ⇌ NADH + 2 H+ + cis-2-Methyl-5-isopropylhexa-2,5-dienoic acid in the cytosol_0. cis-2-Methyl-5-isopropylhexa-2,5-dienal dehydrogenase (EC 1.2.1.-), encoded by kb|g.215706.CDS.5626.
Subsystem: Limonene and pinene degradation

- 1-4-Dihydroxy-2-naphthoate + Farnesylfarnesylgeraniol → CO2 + PPi + 2-Demethylmenaquinol 8 in the cytosol_0. 1,4-dihydroxy-2-naphthoate octaprenyltransferase (EC 2.5.1.74), encoded by kb|g.215706.CDS.2850.
- H2O + GTP → Formate + H+ + 7,8-Dihydroneopterin 3'-triphosphate in the cytosol_0. GTP 7,8-8,9-dihydrolase (EC 3.5.4.16), encoded by kb|g.215706.CDS.3163 or kb|g.215706.CDS.3159.
Subsystem: superpathway of chorismate metabolism

- H2O + H+ + Guanosine ⇌ NH3 + Xanthosine in the cytosol_0. Guanosine aminohydrolase (EC 3.5.4.15), encoded by kb|g.215706.CDS.5547 or kb|g.215706.CDS.3033.
Subsystem: superpathway of purines degradation in plants

- H2O + PPi → 2 Phosphate + H+ in the cytosol_0. diphosphate phosphohydrolase (EC 3.6.1.1), encoded by kb|g.215706.CDS.4628.
Subsystem: (aminomethyl)phosphonate degradation

- 2 NADH + H+ + 2,5-Dichloro-4-oxohex-2-enedioate ⇌ 2 NAD + Cl- + 2-Chloro-3-oxoadipate in the cytosol_0. 3-oxoadipate:NAD(P)+ oxidoreductase (EC 1.3.1.32), encoded by kb|g.215706.CDS.1141.
- NADH + 2-Chloromaleylacetate ⇌ NAD + Cl- + Maleylacetate in the cytosol_0. rxn06904 (EC 1.3.1.32), encoded by kb|g.215706.CDS.1141.
Subsystem: Chlorocyclohexane and chlorobenzene degradation

- CTP + Ciliatine ⇌ PPi + H+ + CMPciliatine in the cytosol_0. CTP:ethanolamine-phosphate cytidylyltransferase (EC 2.7.7.14), encoded by kb|g.215706.CDS.4138.
Subsystem: Phosphonate and phosphinate metabolism

- D-Mucic acid → H2O + 5-Dehydro-4-deoxy-D-glucarate in the cytosol_0. galactarate hydro lyase 5 dehydro 4 deoxy D glucarate forming (EC 4.2.1.42), encoded by kb|g.215706.CDS.90 or kb|g.215706.CDS.3910 or kb|g.215706.CDS.3148 or kb|g.215706.CDS.3993.
Subsystem: Ascorbate and aldarate metabolism

- NAD + (S)-3-Hydroxybutyryl-CoA ⇌ NADH + H+ + Acetoacetyl-CoA in the cytosol_0. (S)-3-Hydroxybutanoyl-CoA:NAD+ oxidoreductase (EC 1.1.1.211, 1.1.1.35), encoded by ((kb|g.215706.CDS.5360)) or ((kb|g.215706.CDS.5360)).
- (S)-3-Hydroxybutyryl-CoA ⇌ H2O + Crotonyl-CoA in the cytosol_0. (S)-3-Hydroxybutanoyl-CoA hydro-lyase (EC 4.2.1.-, 4.2.1.17, 4.2.1.55), encoded by kb|g.215706.CDS.5360.
Subsystem: Fatty Acid Degradation

- H2O + NAD + beta-Alanopine ⇌ NADH + Pyruvate + H+ + beta-Alanine in the cytosol_0. N D 1 carboxyethyl beta alanine NAD oxidoreductase beta alanine forming (EC 1.5.1.26), encoded by kb|g.215706.CDS.3731.
Subsystem: pyruvate fermentation to opines

- (3S)-Citryl-CoA ⇌ Acetyl-CoA + Oxaloacetate + H+ in the cytosol_0. 3S citryl CoA oxaloacetate lyase acetyl CoA forming (EC 4.1.3.34), encoded by kb|g.215706.CDS.4261.
- Fumarate + FADH2 → FAD + Succinate + H+ in the cytosol_0. Succinate:(acceptor) oxidoreductase (EC 1.3.99.1), encoded by (kb|g.215706.CDS.2199) and (kb|g.215706.CDS.533 or kb|g.215706.CDS.4554).
Subsystem: Carbon fixation pathways in prokaryotes

- Pyruvate + L-Aspartate4-semialdehyde → 2 H2O + H+ + Dihydrodipicolinate in the cytosol_0. L Aspartate 4 semialdehyde hydro lyase adding pyruvate and cyclizing (EC 4.2.1.52), encoded by kb|g.215706.CDS.5777.
Subsystem: L-lysine biosynthesis I

- 2 Sucrose ⇌ D-Glucose + 1F-beta-D-Fructosylsucrose in the cytosol_0. sucrose sucrose 1 beta D fructosyltransferase (EC 2.4.1.99), encoded by kb|g.215706.CDS.4531.
Subsystem: fructan biosynthesis

- ATP + Dephospho-CoA ⇌ Adenine + 2'-(5''-triphosphoribosyl)-3'-dephospho-CoA in the cytosol_0. ATP 3 dephospho CoA 5 triphosphoribosyltransferase (EC 2.4.2.52, 2.7.8.25), encoded by kb|g.215706.CDS.880.
Subsystem: citrate lyase activation

- NADH + FMN + 2 H+ → NAD + FMNH2 in the cytosol_0. FMNH2:NAD+ oxidoreductase (EC 1.5.1.-, 1.5.1.29, 1.5.1.39), encoded by kb|g.215706.CDS.427.
Subsystem: Butirosin and neomycin biosynthesis

- Muconolactone ⇌ H+ + cis,cis-Muconate in the cytosol_0. 2,5-Dihydro-5-oxofuran-2-acetate lyase (decyclizing) (EC 5.5.1.1), encoded by kb|g.215706.CDS.139.
Subsystem: catechol degradation to beta-ketoadipate

- Glycerol-3-phosphate + strcoa → CoA + 1-octadecanoyl-sn-glycerol 3-phosphate in the cytosol_0. acyl CoA sn glycerol 3 phosphate 1 O acyltransferase (EC 2.3.1.15), encoded by (kb|g.215706.CDS.2216) and (kb|g.215706.CDS.2118).
Subsystem: superpathway of phospholipid biosynthesis I (bacteria)

- L-Arginine + Glyceraldehyde3-phosphate ⇌ Phosphate + H+ + L-N2-(2-Carboxyethyl)arginine in the cytosol_0. rxn03762 (EC 2.5.1.66), encoded by kb|g.215706.CDS.3391.
Subsystem: Clavulanic acid biosynthesis

- H2O + Acetyl-CoA + Acetoacetyl-CoA → CoA + H+ + HMG-CoA in the cytosol_0. acetyl CoA acetoacetyl CoA C acetyltransferase thioester hydrolysing carboxymethyl forming (EC 2.3.3.10, 4.1.3.5), encoded by kb|g.215706.CDS.4861 or kb|g.215706.CDS.3884.
Subsystem: Synthesis and degradation of ketone bodies

- CMP + 2 H+ + Plasmenylethanolamine ⇌ CDPethanolamine + 1-Alkenyl-2-acylglycerol in the cytosol_0. rxn07261 (EC 2.7.8.1), encoded by kb|g.215706.CDS.936.
- CDPethanolamine + 1-Alkyl-2-acylglycerol ⇌ CMP + 2 H+ + 1-Alkyl-2-acylglycerophosphoethanolamine in the cytosol_0. CDPethanolamine 1 alkyl 2 acylglycerol ethanolaminephosphotransferase (EC 2.7.8.1), encoded by kb|g.215706.CDS.936.
Subsystem: Ether lipid metabolism

- ATP + Lipoate ⇌ PPi + Lipoyl-AMP in the cytosol_0. ATP:lipoate adenylyltransferase (EC 2.7.7.63), encoded by kb|g.215706.CDS.5554.
Subsystem: Lipoic acid metabolism

- NADPH + 1,2-Dehydroreticuline ⇌ NADP + (R)-Reticuline in the cytosol_0. reticuline NADP oxidoreductase (EC 1.5.1.27), encoded by kb|g.215706.CDS.3645.
Subsystem: Isoquinoline alkaloid biosynthesis

- UDP-galactose + Undecaprenylphosphate ⇌ UMP + alpha-D-Galactosyl-diphosphoundecaprenol in the cytosol_0. UDP galactose:undecaprenyl-phosphate galactose phosphotransferase (EC 2.7.8.6), encoded by kb|g.215706.CDS.2911 or kb|g.215706.CDS.4126 or kb|g.215706.CDS.3027.
Subsystem: succinoglycan biosynthesis

- S-Adenosyl-L-methionine + 16-Methoxy-2,3-dihydro-3-hydroxytabersonine ⇌ S-Adenosyl-homocysteine + H+ + Deacetoxyvindoline in the cytosol_0. S Adenosyl L methionine 16 methoxy 2 3 dihydro 3 hydroxytabersonine N methyltransferase (EC 2.1.1.99), encoded by kb|g.215706.CDS.4180.
Subsystem: Indole alkaloid biosynthesis

- H2O + 2-Deoxy-D-glucose 6-phosphate ⇌ Phosphate + H+ + 2-Deoxy-D-glucose in the cytosol_0. 2-Deoxy-D-glucose 6-phosphate phosphohydrolase (EC 3.1.3.68), encoded by kb|g.215706.CDS.3577.
Subsystem: 2-deoxy-D-glucose 6-phosphate degradation

- 2 H+ + 2 O2- → O2 + H2O2 in the cytosol_0. Superoxide:superoxide oxidoreductase (EC 1.15.1.1), encoded by kb|g.215706.CDS.5770.
Subsystem: superoxide radicals degradation

- H2O + NAD + 1-Hydroxy-2-naphthaldehyde ⇌ NADH + 2 H+ + 1-Hydroxy-2-naphthoate in the cytosol_0. rxn03921 (EC 1.2.1.-), encoded by kb|g.215706.CDS.5626.
- H2O + NAD + o-Formylbenzoic acid ⇌ NADH + 2 H+ + Phthalate in the cytosol_0. 2 formylbenzoate NAD oxidoreductase (EC 1.2.1.78), encoded by kb|g.215706.CDS.5626.
Subsystem: Polycyclic aromatic hydrocarbon degradation

- 2-Oxo-6-aminocaproate → H2O + H+ + delta1-Piperideine-2-carboxylate in the cytosol_0. 6-Amino-2-oxohexanoate cyclation, encoded by unknown gene.
- H2O + NADP + Lysopine ⇌ NADPH + Pyruvate + L-Lysine + H+ in the cytosol_0. N2 D 1 carboxylethyl L lysine NADP oxidoreductase L lysine forming (EC 1.5.1.16), encoded by kb|g.215706.CDS.1971.
Subsystem: Lysine degradation

- ACTN ⇌ (S)-Acetoin in the cytosol_0. Acetoin racemase (EC 5.1.2.4), encoded by kb|g.215706.CDS.1568.
- ATP + CoA + Acetoacetate → PPi + AMP + H+ + Acetoacetyl-CoA in the cytosol_0. Acetoacetate:CoA ligase (AMP-forming) (EC 6.2.1.16), encoded by kb|g.215706.CDS.3673 or kb|g.215706.CDS.4960 or kb|g.215706.CDS.4184 or kb|g.215706.CDS.3089 or kb|g.215706.CDS.4572 or kb|g.215706.CDS.4103 or kb|g.215706.CDS.2012 or kb|g.215706.CDS.4766 or kb|g.215706.CDS.4199 or kb|g.215706.CDS.194 or kb|g.215706.CDS.4357 or kb|g.215706.CDS.4477 or kb|g.215706.CDS.4270 or kb|g.215706.CDS.4699 or kb|g.215706.CDS.1947 or kb|g.215706.CDS.4485.
Subsystem: Butanoate metabolism

- 3 H+ + ADP-L-glycero-D-manno-heptose + kdo2-lipid a → ADP + heptosyl-kdo2-lipidA in the cytosol_0. heptosyltransferase I (LPS core synthesis) (EC 2.4.-.-), encoded by unknown gene.
- ADP-L-glycero-D-manno-heptose + heptosyl-kdo2-lipidA ⇌ ADP + heptosyl-heptosyl-kdo2-lipidA in the cytosol_0. heptosyltransferase II (LPS core synthesis) (EC 2.-.-.-), encoded by kb|g.215706.CDS.1232.
Subsystem: Lipid A-core biosynthesis (E. coli K-12)

- 2 NADP + Tetrahydrobiopterin ⇌ 2 NADPH + 2 H+ + 6-Pyruvoyltetrahydropterin in the cytosol_0. rxn11742 (EC 1.1.1.153), encoded by kb|g.215706.CDS.3643.
Subsystem: erythro-tetrahydrobiopterin biosynthesis I

- NADP + S-(Hydroxymethyl)glutathione ⇌ NADPH + H+ + S-Formylglutathione in the cytosol_0. S-(hydroxymethyl)glutathione:NADP+ oxidoreductase (EC 1.1.1.284), encoded by kb|g.215706.CDS.4386.
Subsystem: formaldehyde oxidation II (glutathione-dependent)

- NAD + 6-Phospho-D-gluconate ⇌ NADH + CO2 + D-Ribulose5-phosphate in the cytosol_0. rxn11040 (EC 1.1.1.343, 1.1.1.44), encoded by kb|g.215706.CDS.5472.
Subsystem: heterolactic fermentation

- CTP + N-Methylethanolamine phosphate ⇌ PPi + CDP-N-methylethanolamine in the cytosol_0. CTP:N-methylethanolamine-phosphate cytidylyltransferase (EC 2.7.7.57), encoded by kb|g.215706.CDS.1360.
Subsystem: superpathway of phospholipid biosynthesis II (plants)

- ADP [cytosol_0] + Phosphate [cytosol_0] + 4 H+ [extracellular_0] ⇌ H2O [cytosol_0] + ATP [cytosol_0] + 3 H+ [cytosol_0]. F1 ATPase (EC 3.6.3.14, 7.1.2.2), encoded by (kb|g.215706.CDS.3633) and (kb|g.215706.CDS.2982) and (kb|g.215706.CDS.3061) and (kb|g.215706.CDS.3268) and (kb|g.215706.CDS.4592) and (kb|g.215706.CDS.3989) and (kb|g.215706.CDS.3541) and (kb|g.215706.CDS.3009) and (kb|g.215706.CDS.3158).
Subsystem: ATP biosynthesis

- H2O + Dichloromethane ⇌ Formaldehyde + 2 H+ + 2 Cl- in the cytosol_0. dichloromethane chloride lyase adding H2O chloride hydrolysing formaldehyde forming (EC 4.5.1.3), encoded by kb|g.215706.CDS.4924 or kb|g.215706.CDS.4955.
Subsystem: Chloroalkane and chloroalkene degradation

- S-Adenosyl-L-methionine + UroporphyrinogenIII ⇌ S-Adenosyl-homocysteine + H+ + Precorrin 1 in the cytosol_0. S-adenosyl-L-methionine:uroporphyrinogen-III C-methyltransferase (EC 2.1.1.107), encoded by kb|g.215706.CDS.1588 or kb|g.215706.CDS.740 or kb|g.215706.CDS.917.
- S-Adenosyl-L-methionine + Precorrin 1 ⇌ S-Adenosyl-homocysteine + Precorrin 2 in the cytosol_0. S-adenosyl-L-methionine:precorrin-1 C-methyltransferase (EC 2.1.1.107), encoded by kb|g.215706.CDS.1588 or kb|g.215706.CDS.740 or kb|g.215706.CDS.917.
Subsystem: adenosylcobalamin biosynthesis II (aerobic)

- L-Alanine ⇌ D-Alanine in the cytosol_0. alanine racemase (EC 5.1.1.1), encoded by kb|g.215706.CDS.432.
Subsystem: D-Alanine metabolism

- H2O + Penam ⇌ H+ + Penicilloic acid in the cytosol_0. Penicillin hydrolase (EC 3.5.2.6), encoded by kb|g.215706.CDS.5757 or kb|g.215706.CDS.482.
Subsystem: Penicillin and cephalosporin biosynthesis

- H2O + O2 + Cyclohexanamine ⇌ NH3 + H2O2 + Cyclohexanone in the cytosol_0. Cyclohexylamine:oxygen oxidoreductase (deaminating) (EC 1.4.3.12), encoded by kb|g.215706.CDS.5058.
Subsystem: Caprolactam degradation

- NADH + H+ + Ubiquinone-8 → NAD + Ubiquinol-8 in the cytosol_0. dihydronicotinamide adenine dinucleotide coenzyme Q reductase (EC 1.6.5.2, 1.6.5.3, 1.6.5.9), encoded by kb|g.215706.CDS.3549 or kb|g.215706.CDS.760 or kb|g.215706.CDS.4183 or kb|g.215706.CDS.4508.
- Succinate + Ubiquinone-8 ⇌ Fumarate + Ubiquinol-8 in the cytosol_0. fumarate reductase complex ie FRD involved in anaerobic respiration repressed in aerobic respiration (EC 1.3.5.1, 1.3.99.1), encoded by ((kb|g.215706.CDS.4554 or kb|g.215706.CDS.533)) or ((kb|g.215706.CDS.4554 or kb|g.215706.CDS.533) and (kb|g.215706.CDS.2199)).
Subsystem: aerobic respiration I (cytochrome c)

- H+ + 5-Carboxy-2-oxohept-3-enedioate ⇌ CO2 + 2-Oxohept-3-enedioate in the cytosol_0. 5-Oxopent-3-ene-1,2,5-tricarboxylate carboxy-lyase (EC 4.1.1.68), encoded by kb|g.215706.CDS.4516.
Subsystem: 4-hydroxyphenylacetate degradation

- H2O + Ala-Ala ⇌ 2 D-Alanine in the cytosol_0. D-Ala-D-Ala dipeptidase (EC 3.4.13.22, 3.4.17.14), encoded by kb|g.215706.CDS.3642.
Subsystem: vancomycin resistance I

- NAD + (Hydroxymethylphenyl)succinyl-CoA ⇌ NADH + H+ + Benzoylsuccinyl-CoA in the cytosol_0. (3S)-3-Hydroxyacyl-CoA:NAD+ oxidoreductase (EC 1.1.1.35), encoded by kb|g.215706.CDS.5360.
Subsystem: Toluene degradation

- UDP-glucose + Ceramide ⇌ UDP + Glucocerebroside in the cytosol_0. UDPglucose:N-acylsphingosine D-glucosyltransferase (EC 2.4.1.80), encoded by kb|g.215706.CDS.1699.
Subsystem: Sphingolipid metabolism

- (Z)-Phenylacetaldehyde oxime ⇌ H2O + Benzyl cyanide in the cytosol_0. (Z)-phenylacetaldehyde-oxime hydro-lyase (EC 4.99.1.7), encoded by kb|g.215706.CDS.432.
Subsystem: Cyanoamino acid metabolism

- Isopentenyldiphosphate + Geranylgeranyl diphosphate → PPi + H+ + pendp in the cytosol_0. geranylgeranyl diphosphate isopentenyl diphosphate transtransferase (EC 2.5.1.81), encoded by kb|g.215706.CDS.2365.
Subsystem: ophiobolin F biosynthesis

- UDP-N-acetylglucosamine + Undecaprenylphosphate ⇌ UMP + Undecaprenyl diphospho N-acetyl-glucosamine in the cytosol_0. UDP N acetyl D glucosamine undecaprenyl phosphate N acetyl D glucosamine phosphotransferase (EC 2.7.8.33), encoded by kb|g.215706.CDS.4858.
Subsystem: enterobacterial common antigen biosynthesis

- NADH + 2-Bromomaleylacetate ⇌ NAD + HBr + Maleylacetate in the cytosol_0. 2-maleylacetate:NAD+ oxidoreductase (EC 1.3.1.32), encoded by kb|g.215706.CDS.1141.
Subsystem: Fluorobenzoate degradation

- ATP + DMAPP ⇌ PPi + H+ + Isopentenyl-ATP in the cytosol_0. 2-Isopentenyl-diphosphate:ATP delta2-isopentenyltransferase (EC 2.5.1.-, 2.5.1.112), encoded by kb|g.215706.CDS.644.
- ADP + DMAPP ⇌ PPi + H+ + Isopentenyl-ADP in the cytosol_0. 2-Isopentenyl-diphosphate:ADP delta2-isopentenyltransferase (EC 2.5.1.-, 2.5.1.112), encoded by kb|g.215706.CDS.644.
Subsystem: Zeatin biosynthesis

- ATP + CoA + ocdca → PPi + AMP + H+ + strcoa in the cytosol_0. acyl coenzyme A ligase (EC 6.2.1.3), encoded by kb|g.215706.CDS.2012 or kb|g.215706.CDS.194 or kb|g.215706.CDS.4766 or kb|g.215706.CDS.4199 or kb|g.215706.CDS.3673 or kb|g.215706.CDS.3089 or kb|g.215706.CDS.4572 or kb|g.215706.CDS.4184 or kb|g.215706.CDS.4960 or kb|g.215706.CDS.4103 or kb|g.215706.CDS.4699 or kb|g.215706.CDS.1947 or kb|g.215706.CDS.4485 or kb|g.215706.CDS.4357 or kb|g.215706.CDS.4477 or kb|g.215706.CDS.4270.
- ATP + CoA + Myristic acid → PPi + AMP + H+ + Myristoyl-CoA in the cytosol_0. acyl coenzyme A ligase (EC 6.2.1.3), encoded by kb|g.215706.CDS.4699 or kb|g.215706.CDS.1947 or kb|g.215706.CDS.4485 or kb|g.215706.CDS.4357 or kb|g.215706.CDS.4477 or kb|g.215706.CDS.4270 or kb|g.215706.CDS.2012 or kb|g.215706.CDS.4766 or kb|g.215706.CDS.4199 or kb|g.215706.CDS.194 or kb|g.215706.CDS.3673 or kb|g.215706.CDS.4184 or kb|g.215706.CDS.4960 or kb|g.215706.CDS.3089 or kb|g.215706.CDS.4572 or kb|g.215706.CDS.4103.
Subsystem: long-chain fatty acid activation

- NADPH + H+ + N2-Acetyl-L-aminoadipyl-delta-phosphate → NADP + Phosphate + N2-Acetyl-L-aminoadipate semialdehyde in the cytosol_0. rxn04658 (EC 1.2.1.-), encoded by kb|g.215706.CDS.5626.
Subsystem: L-lysine biosynthesis V

- Farnesyldiphosphate ⇌ PPi + H+ + alpha-Farnesene in the cytosol_0. 2E 6E farnesyl diphosphate lyase 3E 6E alpha farnesene forming (EC 4.2.3.46), encoded by kb|g.215706.CDS.305.
Subsystem: Sesquiterpenoid and triterpenoid biosynthesis

- H2O + Biuret ⇌ NH3 + Allophanate in the cytosol_0. biuret amidohydrolase (EC 3.5.1.84), encoded by kb|g.215706.CDS.4310 or kb|g.215706.CDS.2425.
Subsystem: Atrazine degradation

- UDP-glucose + D-glucose-6-phosphate ⇌ UDP + Trehalose 6-phosphate in the cytosol_0. UDPglucose:D-glucose-6-phosphate 1-alpha-D-glucosyltransferase (EC 2.4.1.15), encoded by kb|g.215706.CDS.1725.
Subsystem: trehalose biosynthesis I

- H2O + 4-Nitrophenyl phosphate → Phosphate + PNP in the cytosol_0. 4-Nitrophenyl phosphate phosphohydrolase (EC 3.1.3.1, 3.1.3.2, 3.1.3.41), encoded by kb|g.215706.CDS.5306 or kb|g.215706.CDS.2960 or kb|g.215706.CDS.2516 or kb|g.215706.CDS.299 or kb|g.215706.CDS.752 or kb|g.215706.CDS.1704 or kb|g.215706.CDS.1233.
Subsystem: Aminobenzoate degradation

- S-Dihydroorotate + Ubiquinone-8 → Orotate + Ubiquinol-8 in the cytosol_0. S dihydroorotate quinone oxidoreductase (EC 1.3.3.1, 1.3.5.2), encoded by kb|g.215706.CDS.3081.
Subsystem: superpathway of histidine, purine, and pyrimidine biosynthesis

- ATP + Sedoheptulose7-phosphate ⇌ ADP + H+ + Sedoheptulose 1,7-bisphosphate in the cytosol_0. ATP:Sedoheptulose 7-phosphate 1-phosphotransferase (EC 2.7.1.11), encoded by kb|g.215706.CDS.4077.
Subsystem: sedoheptulose bisphosphate bypass

- HCN + Mercaptopyruvate ⇌ Pyruvate + H+ + Thiocyanate in the cytosol_0. 3-mercaptopyruvate:cyanide sulfurtransferase (EC 2.8.1.2), encoded by kb|g.215706.CDS.1046.
Subsystem: L-cysteine degradation III

- ATP + Formate + GAR → ADP + Phosphate + H+ + N-Formyl-GAR in the cytosol_0. glycinamide ribonucleotide transformylase (EC 2.1.2.-), encoded by kb|g.215706.CDS.3981.
Subsystem: superpathway of purine nucleotides de novo biosynthesis II

- NADP + D-glucose-6-phosphate ⇌ NADPH + H+ + 6-phospho-D-glucono-1-5-lactone in the cytosol_0. D glucose 6 phosphate NADP 1 oxidoreductase (EC 1.1.1.363, 1.1.1.49), encoded by kb|g.215706.CDS.1650.
Subsystem: pentose phosphate pathway (oxidative branch) I

- 3 S-Adenosyl-L-methionine ⇌ 4 H+ + 3 5-Methylthioadenosine + Nicotianamine in the cytosol_0. S adenosyl L methionine S adenosyl L methionine 3 amino 3 carboxypropyltransferase (EC 2.5.1.43), encoded by kb|g.215706.CDS.4784 or kb|g.215706.CDS.29 or kb|g.215706.CDS.5091 or kb|g.215706.CDS.1015.
Subsystem: 2'-deoxymugineic acid phytosiderophore biosynthesis

- 4MOP + CoA + NAD → Isovaleryl-CoA + NADH + CO2 in the cytosol_0. 4 methyl 2 oxopentanoate NAD oxidoreductase CoA mehtylpropanoylating (EC 1.2.1.25), encoded by unknown gene.
Subsystem: L-leucine degradation I

- D-Ribulose → D-Arabinose in the cytosol_0. D arabinose aldose ketose isomerase (EC 5.3.1.3), encoded by unknown gene.
Subsystem: D-arabinose degradation II

- CoA + 3MOP + NAD → NADH + CO2 + 2-Methylbutyryl-CoA in the cytosol_0. S 3 methyl 2 oxopentanoate NAD 2 oxidoreductase CoA methylbutanoylating (EC 1.2.1.-, 1.2.1.25), encoded by unknown gene.
Subsystem: L-isoleucine degradation I